AA2 (Toepfer-Lab/C7-maize-syncom): Other Amino Acid Metabolism
Organism: an organism or community that the file does not name
5 reactions and 5 genes.
The model file names no subsystems; reactions are grouped by the subsystem or pathway that their identifiers have in BiGG, VMH, KEGG or MetaCyc, so a group may be only a fragment of its pathway.

1. 4 acetamidobutyrate deacetylase, EC 3.5.1.63
   4 Acetamidobutanoate + H2O -> 4-Aminobutanoate + Acetate  (cytosol)

2. Amidase, EC 3.5.1.4
   Acetamide + H2O -> Acetate + Ammonium  (cytosol)
   Genes: WP_079213126.1

3. Choline dehydrogenase, EC 1.1.1.1
   Choline + NAD+ -> Betaine aldehyde + H+ + NADH  (cytosol)
   Genes: WP_079211619.1 or WP_079213093.1

4. D amino acid oxidase, EC 1.4.3.19, 1.4.3.3
   D-Alanine + H2O + O2 -> Hydrogen peroxide + Ammonium + Pyruvate  (cytosol)
   Genes: WP_079213290.1

5. G glutamyltransferase, EC 2.3.2.2
   L-Alanine + Reduced glutathione -> Cys Gly + 5 L Glutamyl L alanine  (cytosol)
   Genes: WP_079213547.1

Genes: WP_079213126.1, WP_079211619.1, WP_079213093.1, WP_079213290.1, WP_079213547.1